Pathway: Teichoic acid biosynthesis - Nostoc sp. NIES-3756
KEGG pathway non00552
Organism: Nostoc sp. NIES-3756 (Prokaryotes > Bacteria > Cyanobacteriota > Nostoc)
The steps and any description are KEGG's general ones. This genome's genes are matched to them by orthology.
Class: Metabolism > Glycan biosynthesis and metabolism

## Reactions
* di-trans,poly-cis-Undecaprenyl diphosphate => di-trans,poly-cis-Undecaprenyl phosphate. di-trans,poly-cis-Undecaprenyl diphosphate + H2O <=> di-trans,poly-cis-Undecaprenyl phosphate + Orthophosphate (R05627, EC 3.6.1.27). Catalysed by undecaprenyl-diphosphatase: uppP (NOS3756_48000).
* UDP-N-acetyl-D-glucosamine + di-trans,poly-cis-Undecaprenyl phosphate => N-Acetyl-alpha-D-glucosaminyl-diphospho-ditrans,octacis-undecaprenol. UDP-N-acetyl-D-glucosamine + di-trans,poly-cis-Undecaprenyl phosphate <=> N-Acetyl-alpha-D-glucosaminyl-diphospho-ditrans,octacis-undecaprenol + UMP (R12859, EC 2.7.8.33). Catalysed by UDP-GlcNAc:undecaprenyl-phosphate/decaprenyl-phosphate GlcNAc-1-phosphate transferase: NOS3756_50460, NOS3756_54960.
* N-Acetyl-alpha-D-glucosaminyl-diphospho-ditrans,octacis-undecaprenol + UDP-N-acetyl-D-mannosamine => N-Acetyl-beta-D-mannosaminyl-(1->4)-N-acetyl-alpha-D-glucosaminyl-diphospho-ditrans,octacis-undecaprenol. UDP-N-acetyl-D-mannosamine + N-Acetyl-alpha-D-glucosaminyl-diphospho-ditrans,octacis-undecaprenol <=> N-Acetyl-beta-D-mannosaminyl-(1->4)-N-acetyl-alpha-D-glucosaminyl-diphospho-ditrans,octacis-undecaprenol + UDP (R06129, EC 2.4.1.187). Catalysed by N-acetylglucosaminyldiphosphoundecaprenol N-acetyl-beta-D-mannosaminyltransferase: rffM (NOS3756_00520).

## Other genes on the map
* NOS3756_04560: transcriptional regulator [K01005; EC 2.7.8.-]
* NOS3756_09490: transcriptional regulator [K01005; EC 2.7.8.-]
